A KEGG organism pathway
Organism: Streptococcus suis BM407 (serotype 2) (Prokaryotes > Bacteria > Bacilli > Streptococcus)
Derived from the reference map by orthology, which does not show that the pathway is active here.
Only part of this genome's gene assignments is listed here.

Interactions and regulation (reference wiring, genes placed by orthology):
- Oxygen activates ciaH.
- ciaH activates ciaR by phosphorylation.
- luxS is linked to R-THMF (relation type not given).
- SSUBM407_0217 [plcR] induces expression of SSUBM407_0217 [plcR].

Genes:
- aroF2 (SSUBM407_0702): putative phospho-2-dehydro-3-deoxyheptonate aldolase 2 [K01626; EC 2.5.1.54]
- aroF1 (SSUBM407_0703): putative phospho-2-dehydro-3-deoxyheptonate aldolase 1 [K01626; EC 2.5.1.54]
- lacD2 (SSUBM407_0515): tagatose 1,6-diphosphate aldolase 2 [K01635; EC 4.1.2.40]
- lacD2 (SSUBM407_0694): tagatose 1,6-diphosphate aldolase 2 [K01635; EC 4.1.2.40]
- lacD1 (SSUBM407_0884): tagatose 1,6-diphosphate aldolase 1 [K01635; EC 4.1.2.40]
- SSUBM407_1441: branched-chain amino acid ABC transporter, amino acid-binding protein [K01999]
- oppD (SSUBM407_1735): peptide/nickel transport system ATP-binding protein [K02031]
- oppF (SSUBM407_1734): peptide/nickel transport system ATP-binding protein [K02032]
- oppB (SSUBM407_1733): peptide/nickel transport system permease protein [K02033]
- oppC (SSUBM407_1732): peptide/nickel transport system permease protein [K02034]
- oppA (SSUBM407_1736): peptide/nickel transport system substrate-binding protein [K02035]
- secA (SSUBM407_1688): putative preprotein SecA subunit [K03070; EC 7.4.2.8]
- secG (SSUBM407_0569): preprotein translocase subunit SecG [K03075]
- secY (SSUBM407_0089): preprotein translocase subunit SecY [K03076]
- ffh (SSUBM407_1028): signal recognition particle protein [K03106; EC 3.6.5.4]
- ftsY (SSUBM407_0758): fused signal recognition particle receptor [K03110]
- luxS (SSUBM407_0365): S-ribosylhomocysteinase [K07173; EC 4.4.1.21]
- sly (SSUBM407_0558): thiol-activated cytolysin [K11031]
- comX (SSUBM407_0016): competence protein ComX [K12296]
- ciaH (SSUBM407_0840): sensor histidine kinase [K14982; EC 2.7.13.3]
- ciaR (SSUBM407_0839): two-component system, OmpR family, response regulator CiaR [K14983]
- SSUBM407_0217: putative transcriptional regulator [K20391]
- SSUBM407_1000: sensor histidine kinase [K20487; EC 2.7.13.3]

Name of this pathway: Quorum sensing - Streptococcus suis BM407 (serotype 2)
KEGG pathway ssb02024
Class: Cellular Processes > Cellular community - prokaryotes
